Glycerophospholipid metabolism in Escherichia coli 2720900 (part 2 of 2)
Subsystem of AGORA2 Escherichia coli 2720900, a genome-scale metabolic model of Escherichia coli 2720900, version 2.01. It holds 204 reactions and 76 genes.

reaction | equation | compartment | EC | gene rule | PMID
anteisoheptadecanoyl-phosphatidylserine decarboxylase | H+ + Phosphatidylserine (14-methyl-hexadecanoyl, anteiso-C17) -> CO2 + Phosphatidylethanolamine (14-methyl-hexadecanoyl, anteiso-C17) | cytosol | 4.1.1.65 | EC2720900_RS02335 | -
isotetradecanoyl-glycerol-3-phosphate O-acyltransferase | Glycerol 3-phosphate + H+ + fa1coa,Iso-C14:0 CoA Isotetradecanoyl-CoA -> 1-isotetradecanoyl-sn-glycerol 3-phosphate (12-methyl-tridecanoyl, iso-C14) + CoA | cytosol | 2.3.1.15 | (EC2720900_RS03000 or WP_001272796.1) or (EC2720900_RS18340 and EC2720900_RS08215) | -
isotetradecanoyl-1-acylglycerol-3-phosphate O-acyltransferase | 1-isotetradecanoyl-sn-glycerol 3-phosphate (12-methyl-tridecanoyl, iso-C14) + fa1coa,Iso-C14:0 CoA Isotetradecanoyl-CoA -> CoA + H+ + 1,2-diisotetradecanoyl-sn-glycerol 3-phosphate (12-methyl-tridecanoyl, iso-C14) | cytosol | 2.3.1.51 | WP_000965712.1 or EC2720900_RS08385 | -
isotetradecanoyl-phosphatidate cytidylyltransferase | CTP + H+ + 1,2-diisotetradecanoyl-sn-glycerol 3-phosphate (12-methyl-tridecanoyl, iso-C14) -> CDP-1,2-diisotetradecanoylglycerol (12-methyl-tridecanoyl, iso-C14) + Diphosphate | cytosol | 2.7.7.41 | EC2720900_RS16630 or EC2720900_RS23405 or WP_000922446.1 | -
isotetradecanoyl-CDPdiacylglycerolsn-glycerol-3-phosphate 3-phosphatidyltransferase | CDP-1,2-diisotetradecanoylglycerol (12-methyl-tridecanoyl, iso-C14) + Glycerol 3-phosphate -> CMP + H+ + Phosphatidylglycerophosphate (12-methyltridecanoyl, iso-C14) | cytosol | 2.7.8.5 | WP_001160187.1 or EC2720900_RS16635 or EC2720900_RS14175 | -
isotetradecanoyl-Phosphatidylglycerophosphate phosphohydrolase | H2O + Phosphatidylglycerophosphate (12-methyltridecanoyl, iso-C14) -> Phosphatidylglycerol (12-methyltridecanoyl, iso-C14) + phosphate | cytosol | 3.1.3.27 | (WP_000154044.1 or EC2720900_RS21820) or (EC2720900_RS17350 or WP_001256538.1) | -
isotetradecanoyl-CDPdiacylglycerol-serine O-phosphatidyltransferase | CDP-1,2-diisotetradecanoylglycerol (12-methyl-tridecanoyl, iso-C14) + L-serine -> CMP + H+ + Phosphatidylserine (12-methyl-tridecanoyl, iso-C14) | cytosol | 2.7.8.8 | EC2720900_RS10765 | -
isotetradecanoyl-phosphatidylserine decarboxylase | H+ + Phosphatidylserine (12-methyl-tridecanoyl, iso-C14) -> CO2 + Phosphatidylethanolamine (12-methyl-tridecanoyl, iso-C14) | cytosol | 4.1.1.65 | EC2720900_RS02335 | -
isopentadecanoyl-glycerol-3-phosphate O-acyltransferase | Glycerol 3-phosphate + H+ + fa3coa,Iso-C15:0 CoA Isopentadecanoyl-CoA -> 1-isopentadecanoyl-sn-glycerol 3-phosphate (13-methyl-tetradecanoyl, iso-C15) + CoA | cytosol | 2.3.1.15 | (WP_001272796.1 or EC2720900_RS03000) or (EC2720900_RS08215 and EC2720900_RS18340) | -
isopentadecanoyl-1-acylglycerol-3-phosphate O-acyltransferase | 1-isopentadecanoyl-sn-glycerol 3-phosphate (13-methyl-tetradecanoyl, iso-C15) + fa3coa,Iso-C15:0 CoA Isopentadecanoyl-CoA -> CoA + H+ + 1,2-diisopentadecanoyl-sn-glycerol 3-phosphate (13-methyl-tetradecanoyl, iso-C15) | cytosol | 2.3.1.51 | EC2720900_RS08385 or WP_000965712.1 | -
isopentadecanoyl-phosphatidate cytidylyltransferase | CTP + H+ + 1,2-diisopentadecanoyl-sn-glycerol 3-phosphate (13-methyl-tetradecanoyl, iso-C15) -> CDP-1,2-diisopentadecanoylglycerol (13-methyl-tetradecanoyl, iso-C15) + Diphosphate | cytosol | 2.7.7.41 | WP_000922446.1 or EC2720900_RS23405 or EC2720900_RS16630 | -
isopentadecanoyl-CDPdiacylglycerolsn-glycerol-3-phosphate 3-phosphatidyltransferase | CDP-1,2-diisopentadecanoylglycerol (13-methyl-tetradecanoyl, iso-C15) + Glycerol 3-phosphate -> CMP + H+ + Phosphatidylglycerophosphate (13-methyltetradecanoyl, iso-C15) | cytosol | 2.7.8.5 | EC2720900_RS14175 or EC2720900_RS16635 or WP_001160187.1 | -
isopentadecanoyl-Phosphatidylglycerophosphate phosphohydrolase | H2O + Phosphatidylglycerophosphate (13-methyltetradecanoyl, iso-C15) -> Phosphatidylglycerol (13-methyltetradecanoyl, iso-C15) + phosphate | cytosol | 3.1.3.27 | (WP_000154044.1 or EC2720900_RS21820) or (WP_001256538.1 or EC2720900_RS17350) | -
isopentadecanoyl-CDPdiacylglycerol-serine O-phosphatidyltransferase | CDP-1,2-diisopentadecanoylglycerol (13-methyl-tetradecanoyl, iso-C15) + L-serine -> CMP + H+ + Phosphatidylserine (13-methyl-tetradecanoyl, iso-C15) | cytosol | 2.7.8.8 | EC2720900_RS10765 | -
isopentadecanoyl-phosphatidylserine decarboxylase | H+ + Phosphatidylserine (13-methyl-tetradecanoyl, iso-C15) -> CO2 + Phosphatidylethanolamine (13-methyl-tetradecanoyl, iso-C15) | cytosol | 4.1.1.65 | EC2720900_RS02335 | -
isohexadecanoyl-glycerol-3-phosphate O-acyltransferase | Glycerol 3-phosphate + H+ + fa6coa,Iso-C16:0 CoA Isohexadecanoyl-CoA -> 1-isohexadecanoyl-sn-glycerol 3-phosphate (14-methyl-pentadecanoyl, iso-C16) + CoA | cytosol | 2.3.1.15 | (EC2720900_RS03000 or WP_001272796.1) or (EC2720900_RS08215 and EC2720900_RS18340) | -
isohexadecanoyl-1-acylglycerol-3-phosphate O-acyltransferase | 1-isohexadecanoyl-sn-glycerol 3-phosphate (14-methyl-pentadecanoyl, iso-C16) + fa6coa,Iso-C16:0 CoA Isohexadecanoyl-CoA -> CoA + H+ + 1,2-diisohexadecanoyl-sn-glycerol 3-phosphate (14-methyl-pentadecanoyl, iso-C16) | cytosol | 2.3.1.51 | EC2720900_RS08385 or WP_000965712.1 | -
isohexadecanoyl-phosphatidate cytidylyltransferase | CTP + H+ + 1,2-diisohexadecanoyl-sn-glycerol 3-phosphate (14-methyl-pentadecanoyl, iso-C16) -> CDP-1,2-diisohexadecanoylglycerol (14-methyl-pentadecanoyl, iso-C16) + Diphosphate | cytosol | 2.7.7.41 | EC2720900_RS16630 or EC2720900_RS23405 or WP_000922446.1 | -
isohexadecanoyl-CDPdiacylglycerolsn-glycerol-3-phosphate 3-phosphatidyltransferase | CDP-1,2-diisohexadecanoylglycerol (14-methyl-pentadecanoyl, iso-C16) + Glycerol 3-phosphate -> CMP + H+ + Phosphatidylglycerophosphate (14-methylpentadecanoyl, iso-C16) | cytosol | 2.7.8.5 | EC2720900_RS14175 or EC2720900_RS16635 or WP_001160187.1 | -
isohexadecanoyl-Phosphatidylglycerophosphate phosphohydrolase | H2O + Phosphatidylglycerophosphate (14-methylpentadecanoyl, iso-C16) -> Phosphatidylglycerol (14-methylpentadecanoyl, iso-C16) + phosphate | cytosol | 3.1.3.27 | (WP_000154044.1 or EC2720900_RS21820) or (EC2720900_RS17350 or WP_001256538.1) | -
isohexadecanoyl-CDPdiacylglycerol-serine O-phosphatidyltransferase | CDP-1,2-diisohexadecanoylglycerol (14-methyl-pentadecanoyl, iso-C16) + L-serine -> CMP + H+ + Phosphatidylserine (14-methyl-pentadecanoyl, iso-C16) | cytosol | 2.7.8.8 | EC2720900_RS10765 | -
isohexadecanoyl-phosphatidylserine decarboxylase | H+ + Phosphatidylserine (14-methyl-pentadecanoyl, iso-C16) -> CO2 + Phosphatidylethanolamine (14-methyl-pentadecanoyl, iso-C16) | cytosol | 4.1.1.65 | EC2720900_RS02335 | -
isoheptadecanoyl-glycerol-3-phosphate O-acyltransferase | Glycerol 3-phosphate + fa11coa, Iso-C17:0 CoA Isoheptadecanoyl-CoA -> 1-isoheptadecanoyl-sn-glycerol 3-phosphate (15-methyl-hexadecanoyl, iso-C17) + CoA | cytosol | 2.3.1.15 | (EC2720900_RS03000 or WP_001272796.1) or (EC2720900_RS18340 and EC2720900_RS08215) | -
isoheptadecanoyl-1-acylglycerol-3-phosphate O-acyltransferase | 1-isoheptadecanoyl-sn-glycerol 3-phosphate (15-methyl-hexadecanoyl, iso-C17) + fa11coa, Iso-C17:0 CoA Isoheptadecanoyl-CoA -> CoA + 1,2-diisoheptadecanoyl-sn-glycerol 3-phosphate (15-methyl-hexadecanoyl, iso-C17) | cytosol | 2.3.1.51 | WP_000965712.1 or EC2720900_RS08385 | -
isoheptadecanoyl-phosphatidate cytidylyltransferase | CTP + H+ + 1,2-diisoheptadecanoyl-sn-glycerol 3-phosphate (15-methyl-hexadecanoyl, iso-C17) -> CDP-1,2-diisoheptadecanoylglycerol (15-methyl-hexadecanoyl, iso-C17) + Diphosphate | cytosol | 2.7.7.41 | WP_000922446.1 or EC2720900_RS23405 or EC2720900_RS16630 | -
isoheptadecanoyl-CDPdiacylglycerolsn-glycerol-3-phosphate 3-phosphatidyltransferase | CDP-1,2-diisoheptadecanoylglycerol (15-methyl-hexadecanoyl, iso-C17) + Glycerol 3-phosphate -> CMP + H+ + Phosphatidylglycerophosphate (15-methyl-hexadecanoyl, iso-C17) | cytosol | 2.7.8.5 | EC2720900_RS14175 or EC2720900_RS16635 or WP_001160187.1 | -
isoheptadecanoyl-Phosphatidylglycerophosphate phosphohydrolase | H2O + Phosphatidylglycerophosphate (15-methyl-hexadecanoyl, iso-C17) -> Phosphatidylglycerol (15-methyl-hexadecanoyl, iso-C17) + phosphate | cytosol | 3.1.3.27 | (EC2720900_RS21820 or WP_000154044.1) or (WP_001256538.1 or EC2720900_RS17350) | -
isoheptadecanoyl-CDPdiacylglycerol-serine O-phosphatidyltransferase | CDP-1,2-diisoheptadecanoylglycerol (15-methyl-hexadecanoyl, iso-C17) + L-serine -> CMP + H+ + Phosphatidylserine (15-methyl-hexadecanoyl, iso-C17) | cytosol | 2.7.8.8 | EC2720900_RS10765 | -
isoheptadecanoyl-phosphatidylserine decarboxylase | H+ + Phosphatidylserine (15-methyl-hexadecanoyl, iso-C17) -> CO2 + Phosphatidylethanolamine (15-methyl-hexadecanoyl, iso-C17) | cytosol | 4.1.1.65 | EC2720900_RS02335 | -
Glycerol-3-Phosphate Dehydrogenase (NAD) | Glycerol 3-phosphate + NAD+ <-> Dihydroxyacetone phosphate + H+ + NADH | cytosol | 1.1.1.94 | EC2720900_RS04770 or EC2720900_RS04770 | -
Alkaline Phosphatase | Dihydroxyacetone phosphate + H2O -> glycerone + phosphate | cytosol | 3.1.3.1 | (WP_001180891.1 or EC2720900_RS21980 or WP_001351506.1) or WP_000114234.1 | -
Acyl-CoA:glycerone-phosphate O-acyltransferase | Acyl coenzyme A + Dihydroxyacetone phosphate <-> 1-acylglycerone 3-phosphate(2-) + CoA + H+ | cytosol | - | EC2720900_RS03170 or WP_001122789.1 | -
glycerol-3-phosphate dehydrogenase (NADP) | Glycerol 3-phosphate + NADP+ -> Dihydroxyacetone phosphate + H+ + NADPH | cytosol | 1.1.1.94 | EC2720900_RS04770 or EC2720900_RS04770 | -
glycerol-3-phosphate dehydrogenase (ubiquinone-8) | Glycerol 3-phosphate + Ubiquinone-8 -> Dihydroxyacetone phosphate + Ubiquinol-8 | cytosol | 1.1.99.5 | WP_000448140.1 | -
glycerol-3-phosphate dehydrogenase (menaquinone-8) | Glycerol 3-phosphate + Menaquinone 8 -> Dihydroxyacetone phosphate + Menaquinol 8 | cytosol | 1.1.99.5 | EC2720900_RS06475 or ((WP_001209921.1 or EC2720900_RS12400) and (EC2720900_RS12405 or WP_000857257.1)) | -
glycerol-3-phosphate dehydrogenase (demethylmenaquinone-8) | 2-Demethylmenaquinone 8 + Glycerol 3-phosphate -> 2-Demethylmenaquinol 8 + Dihydroxyacetone phosphate | cytosol | 1.1.99.5 | EC2720900_RS06475 or ((EC2720900_RS12400 or WP_001209921.1) and (WP_000857257.1 or EC2720900_RS12405)) | -
glycerol 3 phosphate dehydrogenase FAD irreversible | FAD + Glycerol 3-phosphate -> Dihydroxyacetone phosphate + FADH2 | cytosol | - | (EC2720900_RS12400 or WP_001209921.1) or EC2720900_RS06475 or (WP_000857257.1 or EC2720900_RS12405) or WP_000448140.1 | -
Phosphatidylserine syntase (n-C14:0) | CDP-1,2-ditetradecanoylglycerol + L-serine -> CMP + H+ + phosphatidylserine (ditetradecanoyl, n-C14:0) | cytosol | 2.7.8.8 | EC2720900_RS10765 | -
Phosphatidylserine decarboxylase (n-C14:0) | H+ + phosphatidylserine (ditetradecanoyl, n-C14:0) -> CO2 + phosphatidylethanolamine (ditetradecanoyl, n-C14:0) | cytosol | 4.1.1.65 | EC2720900_RS02335 | -
N-Acyl-L-amino-acid amidohydrolase | N-Acyl-L-amino acid + H2O <-> R total + H+ + L-2-Amino acid | cytosol | - | WP_001277801.1 | -
6-carboxyhexanoate-CoA ligase | ATP + CoA + Pimelate -> AMP + Pimeloyl-CoA + Diphosphate | cytosol | 6.2.1.14 | - | -
diacylglycerol kinase (n-C12:0) | 1,2-Diacyl-sn-glycerol (didodecanoyl, n-C12:0) + ATP -> ADP + H+ + 1,2-didodecanoyl-sn-glycerol 3-phosphate | cytosol | 2.7.1.107 | WP_000002907.1 or EC2720900_RS02995 | -
diacylglycerol kinase (n-C14:0) | 1,2-Diacyl-sn-glycerol (ditetradecanoyl, n-C14:0) + ATP -> ADP + H+ + 1,2-ditetradecanoyl-sn-glycerol 3-phosphate | cytosol | 2.7.1.107 | EC2720900_RS02995 or WP_000002907.1 | -
diacylglycerol kinase (n-C14:1) | 1,2-Diacyl-sn-glycerol (ditetradec-7-enoyl, n-C14:1) + ATP -> ADP + H+ + 1,2-ditetradec-7-enoyl-sn-glycerol 3-phosphate | cytosol | 2.7.1.107 | WP_000002907.1 or EC2720900_RS02995 | -
diacylglycerol kinase (n-C16:0) | 1,2-Diacyl-sn-glycerol (dihexadecanoyl, n-C16:0) + ATP -> ADP + H+ + 1,2-dihexadecanoyl-sn-glycerol 3-phosphate | cytosol | 2.7.1.107 | WP_000002907.1 or EC2720900_RS02995 | -
diacylglycerol kinase (n-C16:1) | 1,2-Diacyl-sn-glycerol (dihexadec-9-enoyl, n-C16:1) + ATP -> ADP + H+ + 1,2-dihexadec-9-enoyl-sn-glycerol 3-phosphate | cytosol | 2.7.1.107 | WP_000002907.1 or EC2720900_RS02995 | -
diacylglycerol kinase (n-C18:0) | 1,2-Diacyl-sn-glycerol (dioctadecanoyl, n-C18:0) + ATP -> ADP + H+ + 1,2-dioctadecanoyl-sn-glycerol 3-phosphate | cytosol | 2.7.1.107 | WP_000002907.1 or EC2720900_RS02995 | -
diacylglycerol kinase (n-C18:1) | 1,2-Diacyl-sn-glycerol (dioctadec-11-enoyl, n-C18:1) + ATP -> ADP + H+ + 1,2-dioctadec-11-enoyl-sn-glycerol 3-phosphate | cytosol | 2.7.1.107 | WP_000002907.1 or EC2720900_RS02995 | -
Ethanolamine-Phosphate Cytidylyltransferase | (2-Aminoethyl)phosphonate + CTP + H+ -> CMP-2-aminoethylphosphonate + Diphosphate | cytosol | 2.7.7.14 | EC2720900_RS20835 | -
Glycerophosphodiester Phosphodiesterase (Glycerophosphocholine) | sn-Glycero-3-phosphocholine + H2O -> Choline + Glycerol 3-phosphate + H+ | cytosol | 3.1.4.2, 3.1.4.46 | (WP_000779084.1 or EC2720900_RS06365 or WP_000073590.1) or EC2720900_RS12415 | -
Choline dehydrogenase (NADP) | Choline + NADP+ <-> betaine aldehyde + H+ + NADPH | cytosol | - | WP_001349988.1 or EC2720900_RS17730 or EC2720900_RS16320 or WP_071596638.1 or EC2720900_RS22235 or WP_000737340.1 or WP_001443420.1 or EC2720900_RS04880 or WP_071596619.1 or EC2720900_RS01810 | -
Phosphatidylcholine:Sterol O-Acyltransferase | cholesterol + Phosphatidylcholine -> lysophosphatidylcholine + cholesterol ester | cytosol | 2.3.1.43 | WP_000118864.1 or EC2720900_RS19895 | -
Lysolecithin 2,3-acylmutase | 2-Acyl-Sn-Glycero-3-Phosphocholine <-> lysophosphatidylcholine | cytosol | - | WP_000071134.1 or EC2720900_RS07620 | -
anteisoheptadecanoyl-Diacylglycerol kinase | 1,2-Dianteisoheptadecanoyl-sn-glycerol + ATP -> ADP + H+ + 1,2-dianteisoheptadecanoyl-sn-glycerol 3-phosphate (14-methyl-hexadecanoyl, anteiso-C17) | cytosol | 2.7.1.107 | EC2720900_RS02995 or WP_000002907.1 | -
anteisopentadecanoyl-Diacylglycerol kinase | 1,2-Dianteisopentadecanoyl-sn-glycerol + ATP -> ADP + H+ + 1,2-dianteisopentadecanoyl-sn-glycerol 3-phosphate (12-methyl-tetradecanoyl, anteiso-C15) | cytosol | 2.7.1.107 | EC2720900_RS02995 or WP_000002907.1 | -
isoheptadecanoyl-Diacylglycerol kinase | 1,2-Diisoheptadecanoyl-sn-glycerol + ATP -> ADP + H+ + 1,2-diisoheptadecanoyl-sn-glycerol 3-phosphate (15-methyl-hexadecanoyl, iso-C17) | cytosol | 2.7.1.107 | WP_000002907.1 or EC2720900_RS02995 | -
isohexadecanoyl-Diacylglycerol kinase | 1,2-Diisohexadecanoyl-sn-glycerol + ATP -> ADP + H+ + 1,2-diisohexadecanoyl-sn-glycerol 3-phosphate (14-methyl-pentadecanoyl, iso-C16) | cytosol | 2.7.1.107 | WP_000002907.1 or EC2720900_RS02995 | -
isopentadecanoyl-Diacylglycerol kinase | 1,2-Diisopentadecanoyl-sn-glycerol + ATP -> ADP + H+ + 1,2-diisopentadecanoyl-sn-glycerol 3-phosphate (13-methyl-tetradecanoyl, iso-C15) | cytosol | 2.7.1.107 | EC2720900_RS02995 or WP_000002907.1 | -
isotetradecanoyl-Diacylglycerol kinase | 1,2-Diisotetradecanoyl-sn-glycerol + ATP -> ADP + H+ + 1,2-diisotetradecanoyl-sn-glycerol 3-phosphate (12-methyl-tridecanoyl, iso-C14) | cytosol | 2.7.1.107 | EC2720900_RS02995 or WP_000002907.1 | -
Lysophospholipase L1 (2-acylglycerophosphoethanolamine, n-C12:0) | 1-Acyl-sn-glycero-3-phosphoethanolamine (n-C12:0) + H2O -> laurate + sn-Glycero-3-phosphoethanolamine + H+ | cytosol | 3.1.1.5 | WP_000487654.1 or EC2720900_RS04165 | -
Glycerophosphodiester phosphodiesterase (Glycerophosphoethanolamine) | sn-Glycero-3-phosphoethanolamine + H2O -> Ethanolamine + Glycerol 3-phosphate + H+ | cytosol | 3.1.4.46 | (EC2720900_RS06365 or WP_000779084.1 or WP_000073590.1) or EC2720900_RS12415 | -
Lysophospholipase L1 (2-acylglycerophosphoethanolamine, n-C14:0) | 1-Acyl-sn-glycero-3-phosphoethanolamine (n-C14:0) + H2O -> sn-Glycero-3-phosphoethanolamine + H+ + tetradecanoate (n-C14:0) | cytosol | 3.1.1.5 | WP_000487654.1 or EC2720900_RS04165 | -
Lysophospholipase L1 (2-acylglycerophosphoethanolamine, n-C14:1) | 1-Acyl-sn-glycero-3-phosphoethanolamine (n-C14:1) + H2O -> sn-Glycero-3-phosphoethanolamine + H+ + tetradecenoate (n-C14:1) | cytosol | 3.1.1.5 | WP_000487654.1 or EC2720900_RS04165 | -
Lysophospholipase L1 (2-acylglycerophosphoethanolamine, n-C16:0) | 1-Acyl-sn-glycero-3-phosphoethanolamine (n-C16:0) + H2O -> sn-Glycero-3-phosphoethanolamine + H+ + Hexadecanoate (n-C16:0) | cytosol | 3.1.1.5 | EC2720900_RS04165 or WP_000487654.1 | -
Lysophospholipase L1 (2-acylglycerophosphoethanolamine, n-C16:1) | 1-Acyl-sn-glycero-3-phosphoethanolamine (n-C16:1) + H2O -> sn-Glycero-3-phosphoethanolamine + H+ + Hexadecenoate (n-C16:1) | cytosol | 3.1.1.5 | EC2720900_RS04165 or WP_000487654.1 | -
Lysophospholipase L1 (2-acylglycerophosphoethanolamine, n-C18:0) | 1-Acyl-sn-glycero-3-phosphoethanolamine (n-C18:0) + H2O -> sn-Glycero-3-phosphoethanolamine + H+ + octadecanoate (n-C18:0) | cytosol | 3.1.1.5 | WP_000487654.1 or EC2720900_RS04165 | -
Lysophospholipase L1 (2-acylglycerophosphoethanolamine, n-C18:1) | 1-Acyl-sn-glycero-3-phosphoethanolamine (n-C18:1) + H2O -> sn-Glycero-3-phosphoethanolamine + H+ + octadecenoate (n-C18:1) | cytosol | 3.1.1.5 | EC2720900_RS04165 or WP_000487654.1 | -
Lysophospholipase L1 (2-acylglycerophosphoglycerol, n-C12:0) | 1-Acyl-sn-glycero-3-phosphoglycerol (n-C12:0) + H2O -> laurate + Glycerophosphoglycerol + H+ | cytosol | 3.1.1.5 | EC2720900_RS04165 or WP_000487654.1 | -
Glycerophosphodiester phosphodiesterase (Glycerophosphoglycerol) | Glycerophosphoglycerol + H2O -> Glycerol 3-phosphate + Glycerol + H+ | cytosol | 3.1.4.46 | (WP_000779084.1 or EC2720900_RS06365 or WP_000073590.1) or EC2720900_RS12415 | -
Lysophospholipase L1 (2-acylglycerophosphoglycerol, n-C14:0) | 1-Acyl-sn-glycero-3-phosphoglycerol (n-C14:0) + H2O -> Glycerophosphoglycerol + H+ + tetradecanoate (n-C14:0) | cytosol | 3.1.1.5 | WP_000487654.1 or EC2720900_RS04165 | -
Lysophospholipase L1 (2-acylglycerophosphoglycerol, n-C14:1) | 1-Acyl-sn-glycero-3-phosphoglycerol (n-C14:1) + H2O -> Glycerophosphoglycerol + H+ + tetradecenoate (n-C14:1) | cytosol | 3.1.1.5 | WP_000487654.1 or EC2720900_RS04165 | -
Lysophospholipase L1 (2-acylglycerophosphoglycerol, n-C16:0) | 1-Acyl-sn-glycero-3-phosphoglycerol (n-C16:0) + H2O -> Glycerophosphoglycerol + H+ + Hexadecanoate (n-C16:0) | cytosol | 3.1.1.5 | EC2720900_RS04165 or WP_000487654.1 | -
Lysophospholipase L1 (2-acylglycerophosphoglycerol, n-C16:1) | 1-Acyl-sn-glycero-3-phosphoglycerol (n-C16:1) + H2O -> Glycerophosphoglycerol + H+ + Hexadecenoate (n-C16:1) | cytosol | 3.1.1.5 | EC2720900_RS04165 or WP_000487654.1 | -
Lysophospholipase L1 (2-acylglycerophosphoglycerol, n-C18:0) | 1-Acyl-sn-glycero-3-phosphoglycerol (n-C18:0) + H2O -> Glycerophosphoglycerol + H+ + octadecanoate (n-C18:0) | cytosol | 3.1.1.5 | EC2720900_RS04165 or WP_000487654.1 | -
Lysophospholipase L1 (2-acylglycerophosphoglycerol, n-C18:1) | 1-Acyl-sn-glycero-3-phosphoglycerol (n-C18:1) + H2O -> Glycerophosphoglycerol + H+ + octadecenoate (n-C18:1) | cytosol | 3.1.1.5 | WP_000487654.1 or EC2720900_RS04165 | -
Lysophospholipase L2 (2-acylglycerophosphotidate, n-C12:0) | 2-dodecanoyl-sn-glycerol 3-phosphate + H2O -> laurate + Glycerol 3-phosphate + 2 H+ | cytosol | 3.1.1.5 | WP_000487654.1 or EC2720900_RS04165 | -
Lysophospholipase L2 (2-acylglycerophosphotidate, n-C14:0) | 2-tetradecanoyl-sn-glycerol 3-phosphate + H2O -> Glycerol 3-phosphate + 2 H+ + tetradecanoate (n-C14:0) | cytosol | 3.1.1.5 | WP_000487654.1 or EC2720900_RS04165 | -
Lysophospholipase L2 (2-acylglycerophosphotidate, n-C14:1) | 2-tetradec-7-enoyl-sn-glycerol 3-phosphate + H2O -> Glycerol 3-phosphate + 2 H+ + tetradecenoate (n-C14:1) | cytosol | 3.1.1.5 | EC2720900_RS04165 or WP_000487654.1 | -
Lysophospholipase L2 (2-acylglycerophosphotidate, n-C16:0) | 2-hexadecanoyl-sn-glycerol 3-phosphate + H2O -> Glycerol 3-phosphate + 2 H+ + Hexadecanoate (n-C16:0) | cytosol | 3.1.1.5 | WP_000487654.1 or EC2720900_RS04165 | -
Lysophospholipase L2 (2-acylglycerophosphotidate, n-C16:1) | 2-hexadec-9-enoyl-sn-glycerol 3-phosphate + H2O -> Glycerol 3-phosphate + 2 H+ + Hexadecenoate (n-C16:1) | cytosol | 3.1.1.5 | EC2720900_RS04165 or WP_000487654.1 | -
Lysophospholipase L2 (2-acylglycerophosphotidate, n-C18:0) | 2-octadecanoyl-sn-glycerol 3-phosphate + H2O -> Glycerol 3-phosphate + 2 H+ + octadecanoate (n-C18:0) | cytosol | 3.1.1.5 | WP_000487654.1 or EC2720900_RS04165 | -
Lysophospholipase L2 (2-acylglycerophosphotidate, n-C18:1) | 2-octadec-11-enoyl-sn-glycerol 3-phosphate + H2O -> Glycerol 3-phosphate + 2 H+ + octadecenoate (n-C18:1) | cytosol | 3.1.1.5 | EC2720900_RS04165 or WP_000487654.1 | -
Lysophospholipase L2 (2-acylglycerophosphoethanolamine, n-C12:0) | 2-Acyl-sn-glycero-3-phosphoethanolamine (n-C12:0) + H2O -> laurate + sn-Glycero-3-phosphoethanolamine + H+ | cytosol | 3.1.1.5 | EC2720900_RS04165 or WP_000487654.1 | -
Lysophospholipase L2 (2-acylglycerophosphoethanolamine, n-C14:0) | 2-Acyl-sn-glycero-3-phosphoethanolamine (n-C14:0) + H2O -> sn-Glycero-3-phosphoethanolamine + H+ + tetradecanoate (n-C14:0) | cytosol | 3.1.1.5 | WP_000487654.1 or EC2720900_RS04165 | -
Lysophospholipase L2 (2-acylglycerophosphoethanolamine, n-C14:1) | 2-Acyl-sn-glycero-3-phosphoethanolamine (n-C14:1) + H2O -> sn-Glycero-3-phosphoethanolamine + H+ + tetradecenoate (n-C14:1) | cytosol | 3.1.1.5 | WP_000487654.1 or EC2720900_RS04165 | -
Lysophospholipase L2 (2-acylglycerophosphoethanolamine, n-C16:0) | 2-Acyl-sn-glycero-3-phosphoethanolamine (n-C16:0) + H2O -> sn-Glycero-3-phosphoethanolamine + H+ + Hexadecanoate (n-C16:0) | cytosol | 3.1.1.5 | EC2720900_RS04165 or WP_000487654.1 | -
Lysophospholipase L2 (2-acylglycerophosphoethanolamine, n-C16:1) | 2-Acyl-sn-glycero-3-phosphoethanolamine (n-C16:1) + H2O -> sn-Glycero-3-phosphoethanolamine + H+ + Hexadecenoate (n-C16:1) | cytosol | 3.1.1.5 | WP_000487654.1 or EC2720900_RS04165 | -
Lysophospholipase L2 (2-acylglycerophosphoethanolamine, n-C18:0) | 2-Acyl-sn-glycero-3-phosphoethanolamine (n-C18:0) + H2O -> sn-Glycero-3-phosphoethanolamine + H+ + octadecanoate (n-C18:0) | cytosol | 3.1.1.5 | EC2720900_RS04165 or WP_000487654.1 | -
Lysophospholipase L2 (2-acylglycerophosphoethanolamine, n-C18:1) | 2-Acyl-sn-glycero-3-phosphoethanolamine (n-C18:1) + H2O -> sn-Glycero-3-phosphoethanolamine + H+ + octadecenoate (n-C18:1) | cytosol | 3.1.1.5 | EC2720900_RS04165 or WP_000487654.1 | -
Lysophospholipase L2 (2-acylglycerophosphoglycerol, n-C12:0) | 2-Acyl-sn-glycero-3-phosphoglycerol (n-C12:0) + H2O -> laurate + Glycerophosphoglycerol + H+ | cytosol | 3.1.1.5 | WP_000487654.1 or EC2720900_RS04165 | -
Lysophospholipase L2 (2-acylglycerophosphoglycerol, n-C14:0) | 2-Acyl-sn-glycero-3-phosphoglycerol (n-C14:0) + H2O -> Glycerophosphoglycerol + H+ + tetradecanoate (n-C14:0) | cytosol | 3.1.1.5 | WP_000487654.1 or EC2720900_RS04165 | -
Lysophospholipase L2 (2-acylglycerophosphoglycerol, n-C14:1) | 2-Acyl-sn-glycero-3-phosphoglycerol (n-C14:1) + H2O -> Glycerophosphoglycerol + H+ + tetradecenoate (n-C14:1) | cytosol | 3.1.1.5 | EC2720900_RS04165 or WP_000487654.1 | -
Lysophospholipase L2 (2-acylglycerophosphoglycerol, n-C16:0) | 2-Acyl-sn-glycero-3-phosphoglycerol (n-C16:0) + H2O -> Glycerophosphoglycerol + H+ + Hexadecanoate (n-C16:0) | cytosol | 3.1.1.5 | EC2720900_RS04165 or WP_000487654.1 | -
Lysophospholipase L2 (2-acylglycerophosphoglycerol, n-C16:1) | 2-Acyl-sn-glycero-3-phosphoglycerol (n-C16:1) + H2O -> Glycerophosphoglycerol + H+ + Hexadecenoate (n-C16:1) | cytosol | 3.1.1.5 | WP_000487654.1 or EC2720900_RS04165 | -
Lysophospholipase L2 (2-acylglycerophosphoglycerol, n-C18:0) | 2-Acyl-sn-glycero-3-phosphoglycerol (n-C18:0) + H2O -> Glycerophosphoglycerol + H+ + octadecanoate (n-C18:0) | cytosol | 3.1.1.5 | EC2720900_RS04165 or WP_000487654.1 | -
Lysophospholipase L2 (2-acylglycerophosphoglycerol, n-C18:1) | 2-Acyl-sn-glycero-3-phosphoglycerol (n-C18:1) + H2O -> Glycerophosphoglycerol + H+ + octadecenoate (n-C18:1) | cytosol | 3.1.1.5 | EC2720900_RS04165 or WP_000487654.1 | -
Serine-phosphoethanolamine ethanolaminephosphohydrolase | H2O + Serine phosphoethanolamine <-> O-phosphonatoethanaminium(1-) + H+ + L-serine | cytosol | - | EC2720900_RS08335 | -
Phosphoethanolamine Cytidyltransferase | CTP + O-phosphonatoethanaminium(1-) + H+ -> CDP-ethanolamine(1-) + Diphosphate | cytosol | 2.7.7.14 | EC2720900_RS20835 | -
Alkyl Acylglycerol Phosphoethanolamine Transferase | 1-alkyl 2-acylglycerol + CDP-ethanolamine(1-) + H+ -> 1-alkyl 2-acylglycerol 3-phosphoethanolamine + CMP + H2O | cytosol | - | EC2720900_RS23815 or WP_000964131.1 | -
S-Adenosyl-L-Methionine:Ethanolamine-Phosphate N-Methyltransferase | S-Adenosyl-L-methionine + O-phosphonatoethanaminium(1-) <-> N-methylethanolaminium phosphate(1-) + S-Adenosyl-L-homocysteine + H+ | cytosol | 2.1.1.103 | WP_001713699.1 | -
CTP:N-methylethanolamine-phosphate cytidylyltransferase | N-methylethanolaminium phosphate(1-) + CTP + H+ <-> CDP-N-methylethanolamine + Diphosphate | cytosol | - | EC2720900_RS10045 or WP_000246138.1 | -